# Cardiolipin Biosynthesis CL(10:0/14:0/18:1(9Z)/18:1(11Z)) (SMP0003370, PW004168)

Organism: Saccharomyces cerevisiae
Category: Metabolite Pathway / Metabolic

## Summary
The biosynthesis of cardiolipin (CL) begins in the endoplasmic reticulum. Glycerone phosphate interacts with an NADPH resulting in the release of NADP and glycerol 3-phosphate. Glycerol 3-phosphate reacts with glycerol-3-phosphate O-acyltransferase resulting in the release of 1-acyl-sn-glycerol 3-phosphate (lysophosphatidic acid or LysoPA). The resulting compound reacts with an acyl-CoA via lysophosphatidate acyltransferase, resulting in the release of a phosphatidic acid (PA or 1,2-diacyl-sn-glycerol 3-phosphate). Phosphatidic acid is transported to the mitochondrial outer membrane. Once in, it gets transported into the mitochondrial inner membrane. The phosphatidic acid reacts with cytidine triphosphate through a phosphatidate cytidyltransferase resulting in the release of a CDP-diacylglycerol (CDP-DG). The resulting compound reacts with a glycerol 3-phosphate through a CDP-diacylglycerol-glycerol-3-phosphate 3-phosphatidyltransferase resulting in the release of cytidine monophosphate and phosphatidylglycerophosphate (PGP). PGP reacts with phosphatidylglycerophosphatase GEP4 resulting in the release of phosphatidylglycerol (PG). PG reacts with a CDP-DG through a cardiolipin synthase resulting in the release of CL and cytidine monophosphate. Cardiolipin remodelling begins with the removal of an acyl chain to form 1-monolysocardiolipin (1-MLCL) via the lipase Cld1p. This is followed by the enzyme Taz1p transferring an acyl chain from a phospholipid (e.g. phosphatidylcholine) to reform cardiolipin.

## Proteins
Glycerol-3-phosphate O-acyltransferase 2 (GPT2, P36148); Glycerol-3-phosphate O-acyltransferase 1 (SCT1, P32784); acyl-CoA:lyso-phospholipid acyltransferase (ALE1, Q08548); Probable 1-acyl-sn-glycerol-3-phosphate acyltransferase (SLC1, P33333); Lipase 4 (TGL4, P36165); Lysophosphatidic acid:oleoyl-CoA acyltransferase 1 (LOA1, Q06508); Lipase 5 (TGL5, Q12043); CDP-diacylglycerol--glycerol-3-phosphate 3-phosphatidyltransferase (PGS1, P25578); Phosphatidate cytidylyltransferase, mitochondrial (TAM41, P53230); Phosphatidylglycerophosphatase GEP4, mitochondrial (GEP4, P38812); Protein UPS1, mitochondrial (UPS1, Q05776); Mitochondrial distribution and morphology protein 34 (MDM34, P53083); Phosphatidate cytidylyltransferase (CDS1, P38221); Mitochondrial distribution and morphology protein 35 (MDM35, O60200); Maintenance of mitochondrial morphology protein 1 (MMM1, P41800); Mitochondrial distribution and morphology protein 10 (MDM10, P18409); Mitochondrial distribution and morphology protein 12 (MDM12, Q92328); Cardiolipin synthase (CMP-forming) (CRD1, Q07560); lipase Cldp1 (CENPK1137D_3078, N1P9W4); transacylase Taz1p (CENPK1137D_1833, N1NWI7)

## Metabolites
(2E)-Hexadecenoyl-CoA; 1-MLCL(0:0/10:0/14:0/18:1(9Z)); 1-palmitoylglycerol 3-phosphate; 2-MLCL(10:0/14:0/18:1(9Z)/0:0); CDP-DG(10:0/14:0); CDP-DG(18:1(9Z)/18:1(11Z)); CL(10:0/14:0/18:1(9Z)/18:1(11Z)); Coenzyme A; Cytidine monophosphate; Cytidine triphosphate; Glycerol 3-phosphate; Glycerone phosphate; Hydrogen Ion; NADP; NADPH; PA(10:0/14:0); PG(16:0/16:0); PGP(16:0/16:0); Palmityl-CoA; Phosphate; Pyrophosphate; Water

## Reactions and transport
1. Hydrogen Ion + Glycerone phosphate + NADPH => NADP + Glycerol 3-phosphate
2. (2E)-Hexadecenoyl-CoA + Glycerol 3-phosphate => Coenzyme A + 1-palmitoylglycerol 3-phosphate; enzyme: Glycerol-3-phosphate O-acyltransferase (GPT2, SCT1)
3. Palmityl-CoA + 1-palmitoylglycerol 3-phosphate => Coenzyme A + PA(10:0/14:0); enzyme: oleoyl-CoA: lysophosphatidate acyltransferase (LOA1, ALE1, TGL4, SLC1, TGL5)
4. Transport: PA(10:0/14:0) [Mitochondrial Outer Membrane] => PA(10:0/14:0) [Inner Membrane]; transporter: Ups1/Mdm35p heterodimer (UPS1, MDM35)
5. Transport: PA(10:0/14:0) [Endoplasmic Reticulum] => PA(10:0/14:0) [Mitochondrial Outer Membrane]; transporter: ERMES COMPLEX (MMM1, MDM12, MDM10, MDM34)
6. PA(10:0/14:0) + Cytidine triphosphate + Hydrogen Ion => CDP-DG(10:0/14:0) + Pyrophosphate; enzyme: Phosphatidate cytidylyltransferase (CDS1, TAM41); EC 2.7.7.41
7. CDP-DG(10:0/14:0) + Glycerol 3-phosphate => Cytidine monophosphate + PGP(16:0/16:0) + Hydrogen Ion; enzyme: CDP-diacylglycerol--glycerol-3-phosphate 3-phosphatidyltransferase (PGS1); EC 2.7.8.5
8. Water + PGP(16:0/16:0) => PG(16:0/16:0) + Phosphate; enzyme: Phosphatidylglycerophosphatase GEP4, mitochondrial (GEP4); EC 3.1.3.27
9. CDP-DG(18:1(9Z)/18:1(11Z)) + PG(16:0/16:0) => Cytidine monophosphate + CL(10:0/14:0/18:1(9Z)/18:1(11Z)) + Hydrogen Ion; enzyme: Cardiolipin synthase (CMP-forming) (CRD1); EC 2.7.8.41
10. CL(10:0/14:0/18:1(9Z)/18:1(11Z)) => CL(10:0/14:0/18:1(9Z)/18:1(11Z)) (the change is not specified)
11. CL(10:0/14:0/18:1(9Z)/18:1(11Z)) => 1-MLCL(0:0/10:0/14:0/18:1(9Z)); enzyme: lipase Cldp1 (CENPK1137D_3078)
12. 1-MLCL(0:0/10:0/14:0/18:1(9Z)) => 2-MLCL(10:0/14:0/18:1(9Z)/0:0)
13. 2-MLCL(10:0/14:0/18:1(9Z)/0:0) => 2-MLCL(10:0/14:0/18:1(9Z)/0:0) (the change is not specified)
14. 2-MLCL(10:0/14:0/18:1(9Z)/0:0) => CL(10:0/14:0/18:1(9Z)/18:1(11Z)); enzyme: transacylase Taz1p (CENPK1137D_1833)

## References
PMID 8196651, PMID 7961476, PMID 15210723, PMID 7476212, PMID 8789261, PMID 9169874, PMID 11544256, PMID 8196765, PMID 24374639, PMID 7608137, PMID 1332308, PMID 8972579, PMID 8203164